AGORA2 Bacteroides ovatus ATCC 8483: Arginine and proline metabolism
Organism: Bacteroides ovatus ATCC 8483
18 reactions and 20 genes.

1. N-acetylornithine carbamoyltransferase (ACOCT), EC 2.1.3.9
   N(2)-acetyl-L-ornithine + Carbamoyl phosphate -> N-Acetyl-L-citrulline + phosphate  (cytosol)
   Genes: 411476.11.peg.2987

2. acetylornithine transaminase (ACOTA), EC 2.6.1.11
   N(2)-acetyl-L-ornithine + 2-Oxoglutarate <-> 2-acetamido-5-oxopentanoate + L-glutamate  (cytosol)
   Genes: 411476.11.3039_7.peg

3. glutamate 5-kinase (GLU5K), EC 2.7.2.11
   ATP + L-glutamate -> ADP + L-Glutamate 5-phosphate  (cytosol)
   Genes: 411476.11.2991.peg

4. Glutamate-5-semialdehyde dehydrogenase, reversible (G5SDr), EC 1.2.1.41
   L-Glutamate 5-phosphate + H+ + NADPH <-> L-Glutamate 5-semialdehyde + NADP+ + phosphate  (cytosol)
   Genes: 411476.11.2988.peg

5. ornithine transacetylase (ORNTAC), EC 2.3.1.35
   N(2)-acetyl-L-ornithine + L-glutamate <-> N-acetyl-L-glutamate(2-) + Ornithine  (cytosol)
   Genes: 411476.11.2831_17.peg

6. acetylglutamate kinase (ACGK), EC 2.7.2.8
   N-acetyl-L-glutamate(2-) + ATP -> N-acetyl-L-gamma-glutamyl phosphate(3-) + ADP  (cytosol)
   Genes: 411476.11.peg.2116

7. putative succinylornthine synthesis (hypothetical reaction) (HYPSUCORNS)
   Ornithine + Succinate -> H2O + N2-Succinyl-L-ornithine  (cytosol)

8. arginine decarboxylase (ARGDC), EC 4.1.1.19
   L-arginine + H+ -> agmatinium(2+) + CO2  (cytosol)
   Genes: 411476.11.peg.2117

9. Agmantine deiminase (AGMD), EC 3.5.3.12
   agmatinium(2+) + H2O -> N-Carbamoylputrescine + Ammonium  (cytosol)
   Genes: 411476.11.peg.311

10. N-Carbamoylputrescine amidase (NCPTRCA), EC 3.5.1.53
   H2O + 2 H+ + N-Carbamoylputrescine -> CO2 + Ammonium + Putrescine  (cytosol)
   Genes: 411476.11.peg.310

11. L-Erythro-4-Hydroxyglutamate:2-Oxoglutarate Aminotransferase (EHGLAT), EC 2.6.1.1
   2-Oxoglutarate + erythro-4-hydroxy-L-glutamate(1-) -> 4-hydroxy-2-oxoglutarate(2-) + L-glutamate  (cytosol)
   Genes: (411476.11.peg.1419 and 411476.11.peg.2550) or 411476.11.peg.2522 or 411476.11.peg.2992 or 411476.11.peg.3460 or 411476.11.peg.3585

12. 2-dehydro-3-deoxy-phosphogluconate aldolase (DDPGA), EC 4.1.2.14
   4-hydroxy-2-oxoglutarate(2-) <-> glyoxylate + Pyruvate  (cytosol)
   Genes: 411476.11.peg.3262

13. methylthioadenosine nucleosidase (MTAN), EC 3.2.2.16
   5-Methylthioadenosine + H2O -> 5-Methylthio-D-ribose + Adenine  (cytosol)
   Genes: 411476.11.peg.4473

14. L-ProlineNADP+ 5-oxidoreductase (P5CRyr), EC 1.5.1.2
   NADP+ + L-proline <-> 1-Pyrroline-5-carboxylate + 2 H+ + NADPH  (cytosol)
   Genes: 411476.11.peg.3037 or 411476.11.peg.531

15. L-ProlineNAD+ 5-Oxidoreductase (PRO1x), EC 1.5.1.2, 1.5.99.8
   NAD+ + L-proline -> 1-Pyrroline-5-carboxylate + 2 H+ + NADH  (cytosol)
   Genes: 411476.11.peg.3037 or 411476.11.peg.531

16. Spermidine acetyltransferase (SPMDAT1), EC 2.3.1.57
   Acetyl-CoA + Spermidine -> N(1)-acetylspermidinium(2+) + CoA + H+  (cytosol)
   Genes: 411476.11.peg.3458

17. Spermidine acetyltransferase (N8) (SPMDAT2), EC 2.3.1.57, 2.6.1.29
   Acetyl-CoA + Spermidine -> CoA + H+ + N(8)-acetylspermidinium(2+)  (cytosol)
   Genes: 411476.11.peg.3458

18. N-succinyl-L-citrulline desuccinylase (spontaneous) (SUCCITRDSs)
   H2O + N-succinyl-L-citrulline -> L-citrulline + H+ + Succinate  (cytosol)